585530.3 (emmamglass/ProbioticsAndWomensHealth): Vitamin B6 metabolism
Organism: Brevibacterium mcbrellneri ATCC 49030
12 reactions and 6 genes.
The model file names no subsystems; reactions are grouped by the subsystem or pathway that their identifiers have in BiGG, VMH, KEGG or MetaCyc, so a group may be only a fragment of its pathway.
Gene identifiers with a prefix, such as bri:FDF13_11320, appear to be sequence matches in KEGG and can belong to other species.

1. 2.7.1.35 (Plastidal) (rxn38692_c), EC 2.7.1.-
   Pyridoxol + ATP <=> Pyridoxine phosphate + ADP + H+  (cytosol)
   Genes: bri:FDF13_11320

2. 1.4.3.5 (Plastidal) (rxn38693_c)
   O2 + Pyridoxine phosphate => Pyridoxal phosphate + H2O2  (cytosol)
   Genes: bri:FDF13_06315

3. Rxnbwi-11.D (rxn38691_c), EC 2.7.1.35
   Pyridoxal + ATP <=> Pyridoxal phosphate + ADP + H+  (cytosol)
   Genes: bri:FDF13_11320

4. 2.7.1.35 (Plastidal) (rxn38694_c)
   PM + ATP <=> Pyridoxamine phosphate + ADP + H+  (cytosol)
   Genes: bri:FDF13_11320

5. 1.4.3.5 (Plastidal) (rxn31960_c)
   H2O + O2 + Pyridoxamine phosphate => NH3 + Pyridoxal phosphate + H2O2  (cytosol)
   Genes: bri:FDF13_06315

6. O-Phospho-4-hydroxy-L-threonine phospho-lyase (adding water) (rxn03446_c), EC 4.2.3.1
   4-(Phosphonooxy)-threonine + H2O => 4-Hydroxy-L-threonine + Phosphate  (cytosol)
   Genes: blut:EW640_04785

7. Pyridoxine:oxygen oxidoreductase (deaminating) (rxn01252_c), EC 1.1.3.12, 1.4.3.5
   O2 + Pyridoxol => H2O2 + Pyridoxal  (cytosol)
   Genes: bri:FDF13_06315

8. PYRIDOXINE-4-DEHYDROGENASE-RXN (rxn38275_c), EC 1.1.1.65
   NADP + Pyridoxol <=> NADPH + H+ + Pyridoxal  (cytosol)
   Genes: rru:Rru_A1059

9. Pyridoxamine:oxygen oxidoreductase (deaminating) (rxn01251_c), EC 1.4.3.5
   PM + H2O + O2 => NH3 + H2O2 + Pyridoxal  (cytosol)
   Genes: bri:FDF13_06315

10. O-Phospho-4-hydroxy-L-threonine:2-oxoglutarate aminotransferase (rxn03445_c), EC 2.6.1.52
   4-(Phosphonooxy)-threonine + 2-Oxoglutarate <=> 2-Oxo-3-hydroxy-4-phosphobutanoate + L-Glutamate  (cytosol)
   Genes: blut:EW640_07725

11. NAD-dependent threonine 4-phosphate dehydrogenase (rxn03951_c), EC 1.1.1.262
   NAD + 4-(Phosphonooxy)-threonine <=> 2-Amino-3-oxo-4-phosphonooxybutyrate + NADH + H+  (cytosol)
   Genes: rhj:HZY79_12550

12. rxn05116 (rxn05116_c)
   H+ + 2-Amino-3-oxo-4-phosphonooxybutyrate => 3-Amino-2-oxopropyl phosphate + CO2  (cytosol)
   Genes: rhj:HZY79_12550

Genes: bri:FDF13_11320, blut:EW640_04785, bri:FDF13_06315, blut:EW640_07725, rhj:HZY79_12550, rru:Rru_A1059